Pathway: Riboflavin metabolism - Staphylococcus aureus subsp. aureus 11819-97 (CA-MRSA)
KEGG pathway suz00740
Organism: Staphylococcus aureus subsp. aureus 11819-97 (CA-MRSA) (Prokaryotes > Bacteria > Bacilli > Staphylococcus)
The steps and any description are KEGG's general ones. This genome's genes are matched to them by orthology.
Class: Metabolism > Metabolism of cofactors and vitamins

Riboflavin biosynthesis, plants and bacteria, GTP => riboflavin/FMN/FAD (module M00125, complete in this genome):
(1) GTP => 2,5-Diamino-6-(5-phospho-D-ribosylamino)pyrimidin-4(3H)-one. GTP + 4 H2O <=> Formate + 2,5-Diamino-6-(5-phospho-D-ribosylamino)pyrimidin-4(3H)-one + 2 Orthophosphate (R00425, EC 3.5.4.25). Catalysed by 3,4-dihydroxy 2-butanone 4-phosphate synthase / GTP cyclohydrolase II: ribA (MS7_1772).
(2) 2,5-Diamino-6-(5-phospho-D-ribosylamino)pyrimidin-4(3H)-one => 5-Amino-6-(5'-phosphoribosylamino)uracil. 2,5-Diamino-6-(5-phospho-D-ribosylamino)pyrimidin-4(3H)-one + H2O <=> 5-Amino-6-(5'-phosphoribosylamino)uracil + Ammonia (R03459, EC 3.5.4.26). Catalysed by diaminohydroxyphosphoribosylaminopyrimidine deaminase / 5-amino-6-(5-phosphoribosylamino)uracil reductase: ribD (MS7_1774).
(3) 5-Amino-6-(5'-phosphoribosylamino)uracil => 5-Amino-6-(5'-phospho-D-ribitylamino)uracil. 5-Amino-6-(5'-phospho-D-ribitylamino)uracil + NADP+ <=> 5-Amino-6-(5'-phosphoribosylamino)uracil + NADPH + H+ (R03458, EC 1.1.1.193). Catalysed by diaminohydroxyphosphoribosylaminopyrimidine deaminase / 5-amino-6-(5-phosphoribosylamino)uracil reductase: ribD.
(4) 5-Amino-6-(5'-phospho-D-ribitylamino)uracil => 5-Amino-6-(1-D-ribitylamino)uracil. 5-Amino-6-(5'-phospho-D-ribitylamino)uracil + H2O <=> 5-Amino-6-(1-D-ribitylamino)uracil + Orthophosphate (R07280, EC 3.1.3.104). Catalysed by 5-amino-6-(5-phospho-D-ribitylamino)uracil phosphatase: MS7_0927.
(5) New starting compound: D-Ribulose 5-phosphate => L-3,4-Dihydroxybutan-2-one 4-phosphate. D-Ribulose 5-phosphate <=> L-3,4-Dihydroxybutan-2-one 4-phosphate + Formate (R07281, EC 4.1.99.12). Catalysed by 3,4-dihydroxy 2-butanone 4-phosphate synthase / GTP cyclohydrolase II: ribA.
(6) 5-Amino-6-(1-D-ribitylamino)uracil + L-3,4-Dihydroxybutan-2-one 4-phosphate => 6,7-Dimethyl-8-(D-ribityl)lumazine. 5-Amino-6-(1-D-ribitylamino)uracil + L-3,4-Dihydroxybutan-2-one 4-phosphate <=> 6,7-Dimethyl-8-(D-ribityl)lumazine + 2 H2O + Orthophosphate (R04457, EC 2.5.1.78). Catalysed by 6,7-dimethyl-8-ribityllumazine synthase: ribH (MS7_1771).
(7) 6,7-Dimethyl-8-(D-ribityl)lumazine => Riboflavin. 2 6,7-Dimethyl-8-(D-ribityl)lumazine <=> Riboflavin + 5-Amino-6-(1-D-ribitylamino)uracil (R00066, EC 2.5.1.9). Catalysed by riboflavin synthase: ribE (MS7_1773).
(8) Riboflavin => FMN. ATP + Riboflavin <=> ADP + FMN (R00549, EC 2.7.1.26). Catalysed by riboflavin kinase / FMN adenylyltransferase: ribF (MS7_1230).
(9) FMN => FAD. ATP + FMN <=> Diphosphate + FAD (R00161, EC 2.7.7.2). Catalysed by riboflavin kinase / FMN adenylyltransferase: ribF.

Further reactions:
- 2,5-Diamino-6-(5-phospho-D-ribosylamino)pyrimidin-4(3H)-one => 2,5-Diamino-6-(5-phospho-D-ribitylamino)pyrimidin-4(3H)-one. 2,5-Diamino-6-(5-phospho-D-ribosylamino)pyrimidin-4(3H)-one + NADH + H+ <=> 2,5-Diamino-6-(5-phospho-D-ribitylamino)pyrimidin-4(3H)-one + NAD+ (R09375, EC 1.1.1.302). Catalysed by 2,5-diamino-6-(ribosylamino)-4(3H)-pyrimidinone 5'-phosphate reductase: MS7_0065.
- 2,5-Diamino-6-(5-phospho-D-ribosylamino)pyrimidin-4(3H)-one => 2,5-Diamino-6-(5-phospho-D-ribitylamino)pyrimidin-4(3H)-one. 2,5-Diamino-6-(5-phospho-D-ribosylamino)pyrimidin-4(3H)-one + NADPH + H+ <=> 2,5-Diamino-6-(5-phospho-D-ribitylamino)pyrimidin-4(3H)-one + NADP+ (R09376, EC 1.1.1.302). Catalysed by 2,5-diamino-6-(ribosylamino)-4(3H)-pyrimidinone 5'-phosphate reductase: MS7_0065.
- FMN => Reduced FMN. Reduced FMN + NADP+ <=> FMN + NADPH + H+ (R05706, EC 1.5.1.38). Catalysed by FMN reductase: MS7_0329; FMN reductase (NADPH): nfrA (MS7_0372).
- Dimethylallyl diphosphate => Dimethylallyl phosphate. Dimethylallyl diphosphate + H2O <=> Dimethylallyl phosphate + Orthophosphate (R12896, EC 3.6.1.-). Catalysed by ADP-ribose diphosphatase: nudF (MS7_1516).
- Prenol => Dimethylallyl phosphate. Prenol + ATP <=> Dimethylallyl phosphate + ADP (R12897, EC 2.7.1.-). Catalysed by hydroxyethylthiazole kinase: thiM (MS7_2108).

Compounds on the reference map, across all species:
FAD; GTP; FMN; D-Ribulose 5-phosphate; Dimethylallyl diphosphate; Riboflavin; Ribitol; Reduced riboflavin; 5-Amino-6-(5'-phosphoribosylamino)uracil; 2,5-Diamino-6-(5-phospho-D-ribosylamino)pyrimidin-4(3H)-one; FADH2; Prenol; Lumichrome; Reduced FMN; Dimethylbenzimidazole; 6,7-Dimethyl-8-(D-ribityl)lumazine; 5-Amino-6-(5'-phospho-D-ribitylamino)uracil; 5-Amino-6-(1-D-ribitylamino)uracil; 7-Hydroxy-6-methyl-8-ribityllumazine; L-3,4-Dihydroxybutan-2-one 4-phosphate; 2-Amino-5-formylamino-6-(5-phospho-D-ribosylamino)pyrimidin-4(3H)-one; 2,5-Diamino-6-(5-phospho-D-ribitylamino)pyrimidin-4(3H)-one; Dimethylallyl phosphate; Prenylated FMNH2

Modules complete in this genome:
- Riboflavin biosynthesis, plants and bacteria, GTP => riboflavin/FMN/FAD (M00125)

Related pathways:
- Pentose phosphate pathway; Pentose and glucuronate interconversions; Purine metabolism; Porphyrin metabolism; Terpenoid backbone biosynthesis
